One subsystem of AGORA2 Cutibacterium acnes HL059PA2, a genome-scale metabolic model of Cutibacterium acnes HL059PA2, version 2.01: 10 reactions and 11 genes.

reaction | equation | compartment | EC | gene rule | PMID
2 dehydropantoate formaldehyde lyase 3 methyl 2 oxobutanoate forming | 2-Dehydropantoate ⇌ 3-methyl-2-oxobutanoate + formaldehyde | cytosol | - | HMPREF9590_RS00610 | -
acyl-carrier protein synthase | apoprotein + Coenzyme A → acyl carrier protein + proton + adenosine 3,5-bismonophosphate(4-) | cytosol | 2.7.8.7 | HMPREF9590_RS00385 or (WP_002516208.1 or HMPREF9590_RS10765) | -
2-dehydropantoate 2-reductase | 2-Dehydropantoate + proton + Nicotinamide adenine dinucleotide phosphate - reduced → Nicotinamide adenine dinucleotide phosphate + (R)-Pantoate | cytosol | 1.1.1.169 | 765092.3.1640.peg | -
Pantothenate Kinase | ATP + (R)-Pantothenate → D-4-Phosphopantothenate + ADP + proton | cytosol | 2.7.1.33 | 765092.3.2320_7.peg | -
Phosphopantothenate-Cysteine Ligase | D-4-Phosphopantothenate + ATP + L-cysteine → N-((R)-4-Phosphopantothenoyl)-L-cysteine + AMP + proton + Diphosphate | cytosol | 6.3.2.-, 6.3.2.5 | HMPREF9590_RS02490 | -
Phosphopantothenoylcysteine Decarboxylase | N-((R)-4-Phosphopantothenoyl)-L-cysteine + proton → Carbon dioxide + Pantetheine 4-phosphate | cytosol | 4.1.1.36 | 765092.3.1854.peg | -
Phosphopantetheine Adenylyltransferase (Ec 2.7.7.3) | ATP + proton + Pantetheine 4-phosphate → Dephospho-CoA + Diphosphate | cytosol | - | 765092.3.1130_15.peg or 765092.3.1707_16.peg | -
Dephospho Coenzyme A Kinase | ATP + Dephospho-CoA → ADP + Coenzyme A + proton | cytosol | 2.7.1.24 | 765092.3.1448_12.peg | -
ATP:Pantothenate 4-Phosphotransferase | ATP + pantetheine ⇌ ADP + proton + Pantetheine 4-phosphate | cytosol | 2.7.1.33 | 765092.3.2320_7.peg | -
(R)-4-Phosphopantothenate:L-Cysteine Ligase Ec:6.3.2.5 | D-4-Phosphopantothenate + CTP + L-cysteine → N-((R)-4-Phosphopantothenoyl)-L-cysteine + CMP + proton + Diphosphate | cytosol | 6.3.2.5 | 765092.3.1854.peg | -

Subsystem: CoA synthesis